1380767.3 (emmamglass/PATHGENN), a genome-scale metabolic model of Campylobacter jejuni subsp. jejuni 00-2426: subsystems with one or two reactions
The model file names no subsystems; reactions are grouped by the subsystem or pathway that their identifiers have in BiGG, VMH, KEGG or MetaCyc, so a group may be only a fragment of its pathway.
The model names genes by KEGG entries, such as hor:Hore_18890. These are probably homologs, not this organism's own genes.

Kdo transfer to lipid IVA III (Chlamydia)
1. Cmp-3-Deoxy-D-Manno-Oct-2-Ulosonate:(Kdo)2-Lipid Iva 3-Deoxy-D-Manno-Oct-2-Ulosonate Transferase [(2->8) Glycosidic Bond-Forming], EC 2.4.99.14
   CMP-KDO + kdo2-lipid iva <=> Kdo3-lipid IVA + CMP + H+  (cytosol)
   Genes: hor:Hore_18890 or cje:Cj0707 or ntn:D5366_02860 or hhl:Halha_2401

Taurine and hypotaurine metabolism
1. Acetyl-Coa:Phosphate Acetyltransferase, EC 2.3.1.8
   Acetyl-CoA + Phosphate <=> Acetylphosphate + CoA  (cytosol)
   Genes: cju:C8J_0656 or cjeu:N565_00716
2. Acetate Kinase (Ec:2.7.2.1), EC 2.7.2.15
   ATP + Acetate <=> ADP + Acetylphosphate  (cytosol)
   Genes: cjp:A911_03355

molybdenum cofactor biosynthesis
1. ATP:molybdopterin adenylyltransferase, EC 2.7.7.75
   Molybdopterin + ATP <=> 5'-O-{[({[(5aR,8R,9aR)-2-amino-4-oxo-6-sulfanyl-7-sulfido-3,5,5a,8,9a,10-hexahydro-4H-pyrano[3,2-g]pteridin-8-yl]methoxy}phosphinato)oxy]phosphinato}adenosine + PPi  (cytosol)
   Genes: cje:Cj0725c
2. Adenylyl-Molybdopterin:Molybdate Molybdate Transferase (Amp-Forming), EC 2.10.1.1
   Molybdate + 5'-O-{[({[(5aR,8R,9aR)-2-amino-4-oxo-6-sulfanyl-7-sulfido-3,5,5a,8,9a,10-hexahydro-4H-pyrano[3,2-g]pteridin-8-yl]methoxy}phosphinato)oxy]phosphinato}adenosine + H+ <=> Mo-molybdopterin + H2O + AMP  (cytosol)
   Genes: cji:CJSA_0812 or aai:AARI_04680 or iva:Isova_2221 or pds:CAY62_06185 or fpl:Ferp_1948 or cje:Cj1519

Drug metabolism - other enzymes
1. 6-thioinosine 5'-monophosphate:NAD+ oxidoreductase, EC 1.1.1.205
   6-Thioinosine 5'-monophosphate + H2O + NAD <=> 6-Thioxanthine 5'-monophosphate + NADH + H+  (cytosol)
   Genes: cju:C8J_0999 or net:Neut_2250
2. 6-Thioxanthine 5'-Monophosphate:L-Glutamine Amido-Ligase (Amp-Forming), EC 6.3.5.2
   H2O + ATP + L-Glutamine + 6-Thioxanthine 5'-monophosphate <=> 6-Thioguanosine monophosphate + PPi + AMP + L-Glutamate + 3 H+  (cytosol)
   Genes: cje:Cj1248

Aminoacyl-tRNA biosynthesis
1. Glu-Trna(Gln):L-Glutamine Amido-Ligase(Adp-Forming), EC 6.3.5.7
   Glu-tRNA(Gln) + H2O + ATP + L-Glutamine <=> Gln-tRNA(Gln) + ADP + Phosphate + L-Glutamate + H+  (cytosol)
   Genes: cjej:N564_01027 or cje:Cj1197c or cje:Cj0398
2. Asp-tRNA(Asn):L-glutamine amido-ligase (ADP-forming), EC 6.3.5.6
   Asn-tRNA(Asn) + ADP + Phosphate + L-Glutamate + 2 H+ <=> Asp-tRNA(Asn) + H2O + ATP + L-Glutamine  (cytosol)
   Genes: cjej:N564_01027 or cje:Cj1197c or cje:Cj0398

C5-Branched dibasic acid metabolism
1. cis-Aconitate carboxy-lyase, EC 4.1.1.6
   H+ + cis-Aconitate => Itaconate + CO2  (cytosol)
   Genes: span:AWL63_01670
2. Itaconate--CoA ligase (ADP-forming), EC 6.2.1.5
   Itaconate + ATP + CoA <=> Itaconyl-CoA + ADP + Phosphate  (cytosol)
   Genes: cje:Cj0533 or cjj:CJJ81176_0559

Biosynthesis of unsaturated fatty acids
1. rxn07573, EC 1.1.1.-
   3-Oxostearoyl-CoA + NADPH + H+ <=> 3-Hydroxystearoyl-CoA + NADP  (cytosol)
   Genes: pmx:PERMA_1399 or cje:Cj0435

beta-Alanine metabolism
1. L-Aspartate 1-Carboxy-Lyase (Beta-Alanine-Forming), EC 4.1.1.11, 4.1.1.15
   L-Aspartate + H+ => beta-Alanine + CO2  (cytosol)
   Genes: hey:MWE_1561 or cje:Cj0296c
2. Pantoate:Beta-Alanine Ligase (Amp-Forming), EC 6.3.2.1
   Pantoate + ATP + beta-Alanine => PAN + PPi + AMP + 2 H+  (cytosol)
   Genes: cje:Cj0297c

Galactose metabolism
1. 4-epimerase, EC 5.1.3.2
   UDP-glucose <=> UDP-galactose  (cytosol)
   Genes: cje:Cj1131c
2. UDP-D-galactopyranose furanomutase, EC 5.4.99.9
   UDP-galactose <=> UDP-D-galacto-1,4-furanose  (cytosol)
   Genes: cje:Cj1439c

cyanate degradation
1. Carbonic acid hydro-lyase, EC 4.2.1.1
   H+ + H2CO3 <=> H2O + CO2  (cytosol)
   Genes: cje:Cj0237

Ether lipid metabolism
1. Plasmanylcholine 2-acylhydrolase, EC 3.1.1.4
   1-Radyl-2-acyl-sn-glycero-3-phosphocholine + H2O <=> Carboxylic acid + 1-Alkyl-sn-glycero-3-phosphocholine + H+  (cytosol)
   Genes: cjej:N564_01347
2. Plasmenylethanolamine 2-acylhydrolase, EC 3.1.1.4
   Plasmenylethanolamine + H2O <=> 1-Alkenylglycerophosphoethanolamine + Carboxylic acid + H+  (cytosol)
   Genes: cjej:N564_01347

Benzoate degradation
1. 4-oxalocrotonate tautomerase, EC 5.3.2.-, 5.3.2.6
   2-Hydroxymuconate <=> 4-Oxalocrotonate  (cytosol)
   Genes: cje:Cj1255 or cjj:CJJ81176_0297
2. 2-Pyrone-4,6-dicarboxylate lactonohydrolase, EC 3.1.1.57
   2-Pyrone-4,6-dicarboxylate + H2O <=> 4-Carboxy-2-hydroxyhexa-2,4-dienedioate + H+  (cytosol)
   Genes: svc:STVA_09650

Xylene degradation
1. 2-Hydroxy-5-Methyl-Cis,Cis-Muconate 2-Oxo-5-Methyl-Cis-Muconate Isomerase, EC 5.3.2.-
   2-Hydroxy-5-methyl-cis,cis-muconate <=> 2-Oxo-5-methyl-cis-muconate  (cytosol)
   Genes: cje:Cj1255 or cjj:CJJ81176_0297

beta-alanine biosynthesis II
1. Propionate--Coa Ligase, EC 6.2.1.1, 6.2.1.17
   ATP + CoA + Propionate => PPi + AMP + H+ + Propionyl-CoA  (cytosol)
   Genes: cje:Cj1537c

Chloroalkane and chloroalkene degradation
1. Reduced Ferredoxin:Acetylene Oxidoreductase (Atp-Hydrolysing), EC 1.18.6.1
   Ethyne + H2O + ATP + H+ + Reducedferredoxin <=> Ethylene + ADP + Phosphate + Oxidizedferredoxin  (cytosol)
   Genes: mae:Maeo_0506 or ctyk:CTK_C16040
2. cis-3-Chloro-2-propene-1-ol:NAD+ oxidoreductase, EC 1.1.1.1
   cis-3-Chloro-2-propene-1-ol + NAD <=> cis-3-Chloroallyl aldehyde + NADH + H+  (cytosol)
   Genes: xyl:ET495_11770

trehalose degradation I (low osmolarity)
1. R06113, EC 3.2.1.122, 3.2.1.93
   H2O + Trehalose 6-phosphate <=> beta-D-Glucose + beta-D-Glucose 6-phosphate  (cytosol)
   Genes: elp:P12B_c3817

Styrene degradation
1. Acrylamidase, EC 3.5.1.4
   Acrylamide + H2O => Acrylate + NH3  (cytosol)
   Genes: lagg:B0E33_10030 or vei:Veis_0353
2. NIT2 (NITRILASE 2), EC 3.5.5.1
   NH3 + PACT => Benzyl cyanide + 2 H2O + H+  (cytosol)
   Genes: cji:CJSA_0999

Butirosin and neomycin biosynthesis
1. FMN reductase, EC 1.5.1.-, 1.5.1.29, 1.5.1.38
   NADPH + FMN + H+ <=> NADP + FMNH2  (cytosol)
   Genes: arh:AHiyo8_35660

superpathway of seleno-compound metabolism
1. O3-Acetyl-L-serine acetate-lyase (adding hydrogen sulfide), EC 2.5.1.47
   O-Acetyl-L-serine + Selenide <=> Selenocysteine + Acetate  (cytosol)
   Genes: cje:Cj0912c

Biosynthesis of ansamycins
1. 1-deoxy-1-imino-D-erythrose 4-phosphate synthase, EC 2.2.1.1
   Aminofructose 6-phosphate + ribose-5-phosphate <=> Iminoerythrose 4-phosphate + Sedoheptulose7-phosphate  (cytosol)
   Genes: cje:Cj1645

Carbon fixation in photosynthetic organisms
1. Transketolase, Putative, EC 2.2.1.1
   D-fructose-6-phosphate + Glyceraldehyde3-phosphate <=> D-Xylulose5-phosphate + D-Erythrose4-phosphate  (cytosol)
   Genes: cje:Cj1645
2. Sedoheptulose 1,7-Bisphosphate D-Glyceraldehyde-3-Phosphate-Lyase, EC 4.1.2.-, 4.1.2.13
   Glycerone-phosphate + D-Erythrose4-phosphate <=> Sedoheptulose 1,7-bisphosphate  (cytosol)
   Genes: cje:Cj0597

S-methyl-5'-thioadenosine degradation III
1. S-Methyl-5'-Thioadenosine Amidohydrolase, EC 3.5.4.31
   H2O + H+ + 5-Methylthioadenosine <=> 5'-Deoxy-5'-methylthioinosine + NH3  (cytosol)
   Genes: mvn:Mevan_0800

Metabolism of xenobiotics by cytochrome P450
1. Trichloroethanol:NAD+ oxidoreductase, EC 1.1.1.1
   Chloral hydrate + NADH + H+ <=> Trichloroethanol + H2O + NAD  (cytosol)
   Genes: xyl:ET495_11770

Naphthalene degradation
1. Alcohol:Nad+ Oxidoreductase, EC 1.1.1.1
   (2-Naphthyl)methanol + NAD <=> 2-Naphthaldehyde + NADH + H+  (cytosol)
   Genes: xyl:ET495_11770
2. 1-Hydroxymethylnaphthalene:Nad+ Oxidoreductase, EC 1.1.1.1
   1-Naphthalenemethanol + NAD <=> 1-Naphthaldehyde + NADH + H+  (cytosol)
   Genes: xyl:ET495_11770

Fatty Acid Degradation
1. primary_alcohol:NAD+ oxidoreductase, EC 1.1.1.1, 1.1.1.71
   1-Alcohol + NAD <=> NADH + H+ + RCHO  (cytosol)
   Genes: xyl:ET495_11770

Tyrosine metabolism
1. 3,4-Dihydroxyphenylglycolaldehyde Reductase, EC 1.1.1.1
   3,4-Dihydroxymandelaldehyde + NADH + H+ <=> 3,4-Dihydroxyphenylethyleneglycol + NAD  (cytosol)
   Genes: xyl:ET495_11770
2. 3-Fumarylpyruvate Fumarylhydrolase, EC 3.7.1.-, 3.7.1.20, 3.7.1.5
   3-Fumarylpyruvate + H2O => Pyruvate + H+ + Fumarate  (cytosol)
   Genes: gsr:GS3922_09205

Retinol metabolism
1. Retinol Dehydrogenase, EC 1.1.1.1, 1.1.1.105
   Retinol + NAD <=> Retinal + NADH + H+  (cytosol)
   Genes: xyl:ET495_11770

superpathway of (Kdo)2-lipid A biosynthesis
1. D-Arabinose-5-Phosphate Aldose-Ketose-Isomerase, EC 5.3.1.13
   D-Ribulose5-phosphate <=> D-Arabinose5-phosphate  (cytosol)
   Genes: cje:Cj1443c

Ascorbate and aldarate metabolism
1. L-ascorbate 6-phosphate lactonase, EC 3.1.1.-
   L-Ascorbate 6-phosphate + H2O <=> 3-keto-L-gulonate-6-phosphate  (cytosol)
   Genes: slg:SLGD_01534

base-degraded thiamine salvage
1. 4-amino-5-aminomethyl-2-methylpyrimidine aminohydrolase, EC 3.5.99.2
   NH3 + Toxopyrimidine => (4-amino-2-methylpyrimidin-5-yl)methanaminium + H2O + H+  (cytosol)
   Genes: cjs:CJS3_0429

Phosphonate and phosphinate metabolism
1. Phosphoenolpyruvate 2,3-phosphonomutase, EC 5.4.2.9
   3-Phosphonopyruvate => Phosphoenolpyruvate + H+  (cytosol)
   Genes: nja:NSJP_1710

Cyanoamino acid metabolism
1. alpha-Aminopropiononitrile aminohydrolase, EC 3.5.5.1
   alpha-Aminopropiononitrile + 2 H2O + H+ <=> NH3 + D-Alanine  (cytosol)
   Genes: cji:CJSA_0999
2. gamma-Amino-gamma-cyanobutanoate aminohydrolase, EC 3.5.5.1
   4-Amino-4-cyanobutanoic acid + 2 H2O <=> NH3 + D-Glutamate  (cytosol)
   Genes: cji:CJSA_0999

Glycosphingolipid biosynthesis - ganglio series
1. N-Acetyl-D-galactosaminyl-(N-acetylneuraminyl)-D-galactosyl-D- glucosylceramide N-acetylhexosaminohydrolase, EC 3.2.1.52
   GM2 + H2O <=> N-Acetyl-beta-D-galactosamine + GM3  (cytosol)
   Genes: gdj:Gdia_1396

Fluorobenzoate degradation
1. 5-fluoromuconolactone lactonohydrolase, EC 3.1.1.45
   5-Fluoromuconolactone + H2O <=> F- + 2 H+ + Maleylacetate  (cytosol)
   Genes: xba:C7S18_18470
2. 4-fluoromuconolactone lactonohydrolase, EC 3.1.1.45
   4-Fluoromuconolactone + H2O <=> 2 H+ + F- + Maleylacetate  (cytosol)
   Genes: xba:C7S18_18470

Toluene degradation
1. Dienelactone Hydrolase, EC 3.1.1.45
   2-Chloro-5-methyl-cis-dienelactone + H2O <=> 2-Chloro-5-methylmaleylacetate + H+  (cytosol)
   Genes: xba:C7S18_18470
2. Dienelactone Hydrolase, EC 3.1.1.45
   3-Chloro-2-methylmaleylacetate + H+ => 3-Chloro-2-methyldienelactone + H2O  (cytosol)
   Genes: xba:C7S18_18470

Sphingolipid metabolism
1. Acylneuraminyl hydrolase, EC 3.2.1.18
   Cerebroside + 5-acetamido-3,5-dideoxy-D-glycero-beta-D-galacto-non-2-ulopyranosonate <=> GM4 + H2O  (cytosol)
   Genes: avt:NCTC3438_00966

Phenylpropanoid biosynthesis
1. phenylacrylic acid decarboxylase, EC 4.1.1.-
   4-Coumarate + H+ => 4-Vinylphenol + CO2  (cytosol)
   Genes: cje:Cj0768c
2. rxn02415, EC 4.1.1.-
   Caffeate + H+ => 3,4-Dihydroxystyrene + CO2  (cytosol)
   Genes: cje:Cj0768c

dTDP-3-acetamido-alpha-D-fucose biosynthesis
1. Dtdp-3-Amino-3,6-Dideoxy-Alpha-D-Galactopyranose:2-Oxoglutarate Aminotransferase, EC 2.6.1.90
   dTDP-3-amino-3,6-dideoxy-alpha-D-galactopyranose + 2-Oxoglutarate <=> TDP-3-keto-6-deoxy--alphaD-galactose + L-Glutamate  (cytosol)
   Genes: ag:AAS55722

pyoverdine I biosynthesis
1. RXN-11126
   2 N5-formyl-N5-hydroxy-L-ornithine + L-2,4-Diaminobutyrate + L-Glutamate + L-Lysine + L-Arginine + 2 L-Serine + L-Tyrosine + 2 L-Threonine <=> ferribactin + 12 H2O  (cytosol)
2. rxn42091_c
   11 ATP + L-Glutamate + L-Lysine + L-Arginine + 2 L-Serine + L-Tyrosine + 2 L-Threonine + L-2,4-Diaminobutyrate + 2 N5-formyl-N5-hydroxy-L-ornithine <=> H2O + 11 PPi + 11 AMP + 22 H+ + ferribactin  (cytosol)

iron reduction and absorption
1. RXN-9458.ce
   2 Fe2+ [extracellular] <=> 2 Fe2+ [cytosol]

nitrogen fixation II (flavodoxin)
1. Reduced Flavodoxin:Dinitrogen Oxidoreductase (Atp-Hydrolysing), EC 1.19.6.1
   6 Reduced-flavodoxins + H2O + ATP + 7 H+ + N2 <=> 6 Oxidized-flavodoxins + ADP + Phosphate + 2 NH3  (cytosol)

L-lysine biosynthesis I
1. L-Aspartate-4-Semialdehyde Hydro-Lyase (Adding Pyruvate And Cyclizing), EC 4.2.1.52
   Pyruvate + L-Aspartate4-semialdehyde => Dihydrodipicolinate + 2 H2O + H+  (cytosol)

nitrite-dependent anaerobic methane oxidation
1. R09996
   2 NO <=> O2 + N2  (cytosol)

L-methionine biosynthesis IV (archaea)
1. rxn41427_c, EC 2.8.1.m
   2 Reduced-ferredoxins + 3 H+ + H2S + L-Aspartate4-semialdehyde <=> 2 Oxidized-ferredoxins + H2O + Homocysteine  (cytosol)

nitrogen fixation I (ferredoxin)
1. NITROGENASE-RXN, EC 1.18.6.1
   16 H2O + 16 ATP + N2 + 8 Reduced-ferredoxins <=> 16 ADP + 16 Phosphate + 2 NH3 + 6 H+ + H2 + 8 Oxidized-ferredoxins  (cytosol)